BiGGr 2763104_3: Anaplerotic Reactions
Organism: Escherichia coli O150:H6 (genome 2763104.3)
7 reactions and 10 genes.
The model file names no subsystems; reactions are grouped by the subsystem or pathway that their identifiers have in BiGG, VMH, KEGG or MetaCyc, so a group may be only a fragment of its pathway.

1. Isocitrate lyase (ICL), EC 4.1.3.1
   isocitrate(3-) -> glyoxylate + succinate(2-)  (cytosol)
   Genes: EIHJDBNP_01630

2. malate synthase (MALS), EC 2.3.3.9
   acetyl-CoA(4-) + glyoxylate + water -> coenzyme A(4-) + hydron + (S)-malate(2-)  (cytosol)
   Genes: EIHJDBNP_01629 or EIHJDBNP_00516
   Rhea 18181

3. malic enzyme (NAD) (ME1), EC 1.1.1.38, 1.1.1.39
   (S)-malate(2-) + NAD(1-) -> carbon dioxide + NADH(2-) + pyruvate  (cytosol)
   Genes: EIHJDBNP_03570
   Rhea 12653

4. malic enzyme (NADP) (ME2), EC 1.1.1.40
   (S)-malate(2-) + NADP(3-) -> carbon dioxide + NADPH(4-) + pyruvate  (cytosol)
   Genes: EIHJDBNP_04567
   Rhea 18253

5. inorganic triphosphatase (PPA2), EC 3.6.1.25
   water + triphosphate(4-) -> hydron + hydrogenphosphate + diphosphate(3-)  (cytosol)
   Genes: EIHJDBNP_04596 or EIHJDBNP_00182 or EIHJDBNP_00615
   Rhea 14157

6. phosphoenolpyruvate carboxykinase (PPCK), EC 4.1.1.49
   ATP(4-) + oxaloacetate(2-) -> ADP(3-) + carbon dioxide + phosphonatoenolpyruvate  (cytosol)
   Genes: EIHJDBNP_00952
   Rhea 18617

7. phosphoenolpyruvate carboxylase (PPC), EC 4.1.1.31
   carbon dioxide + water + phosphonatoenolpyruvate -> hydron + oxaloacetate(2-) + hydrogenphosphate  (cytosol)
   Genes: EIHJDBNP_01566

Genes: EIHJDBNP_00952, EIHJDBNP_03570, EIHJDBNP_01630, EIHJDBNP_01566, EIHJDBNP_01629, EIHJDBNP_00516, EIHJDBNP_04567, EIHJDBNP_04596, EIHJDBNP_00182, EIHJDBNP_00615